One subsystem of AGORA2 Intestinimonas nov ERR1022454, a genome-scale metabolic model of Intestinimonas nov ERR1022454, version 2.01: 7 reactions and 4 genes.
Reactions are grouped by the subsystem they have in other AGORA2 strains.

reaction | equation | compartment | EC | gene rule | PMID
acyl-carrier protein synthase | apoprotein + Coenzyme A → acyl carrier protein + proton + adenosine 3,5-bismonophosphate(4-) | cytoplasm | 2.7.8.7 | - | -
2 dehydropantoate 2 reductase | 2-Dehydropantoate + proton + Nicotinamide adenine dinucleotide phosphate - reduced ⇌ Nicotinamide adenine dinucleotide phosphate + (R)-Pantoate | cytoplasm | 1.1.1.169 | ERR1022454.contigs.RAST.CDS.739 | -
Pantothenate Kinase | ATP + (R)-Pantothenate → D-4-Phosphopantothenate + ADP + proton | cytoplasm | 2.7.1.33 | ERR1022454.contigs.RAST.CDS.1951 or ERR1022454.contigs.RAST.CDS.1825 | -
Phosphopantothenate-Cysteine Ligase | D-4-Phosphopantothenate + ATP + L-cysteine → N-((R)-4-Phosphopantothenoyl)-L-cysteine + AMP + proton + Diphosphate | cytoplasm | 6.3.2.-, 6.3.2.5 | - | -
Phosphopantothenoylcysteine Decarboxylase | N-((R)-4-Phosphopantothenoyl)-L-cysteine + proton → Carbon dioxide + Pantetheine 4-phosphate | cytoplasm | 4.1.1.36 | - | -
Phosphopantetheine Adenylyltransferase (Ec 2.7.7.3) | ATP + proton + Pantetheine 4-phosphate → Dephospho-CoA + Diphosphate | cytoplasm | - | ERR1022454.contigs.RAST.CDS.2622 | -
Dephospho Coenzyme A Kinase | ATP + Dephospho-CoA → ADP + Coenzyme A + proton | cytoplasm | 2.7.1.24 | - | -

Genes: ERR1022454.contigs.RAST.CDS.739, ERR1022454.contigs.RAST.CDS.1951, ERR1022454.contigs.RAST.CDS.1825, ERR1022454.contigs.RAST.CDS.2622

Subsystem: CoA synthesis